Histidine metabolism in Mycobacterium intracellulare MOTT-02
Subsystem of Path2Models BMID000000141303, a genome-scale metabolic model of Mycobacterium intracellulare MOTT-02. It holds 11 reactions and 15 genes.
The model assigns no subsystems; reactions are grouped by the KEGG pathway of their KEGG reaction, so a group may be only a fragment of its pathway. Arrows are two-way because the pipeline did not curate directions.

- H2O + N(tele)-methylhistaminium + dioxygen <-> NH4(+) + hydrogen peroxide + 1-methylimidazole-4-acetaldehyde in the intracellular. N-Methylhistamine:oxygen oxidoreductase (deaminating) (copper-containing) (EC 1.4.3.4), encoded by OCO_11610 or OCO_39080.
- ATP + 5-phosphoribosyl diphosphate <-> diphosphate(3-) + 1-(5-phospho-D-ribosyl)-ATP in the intracellular. 1-(5-phospho-D-ribosyl)-ATP:diphosphate phospho-alpha-D-ribosyl-transferase (EC 2.4.2.17), encoded by OCO_23940.
- H(+) + diphosphate(3-) + 1-(5-phosphoribosyl)-5'-AMP <-> 1-(5-phospho-D-ribosyl)-ATP + H2O in the intracellular. Phosphoribosyl-ATP pyrophosphohydrolase (EC 3.6.1.31), encoded by OCO_23930.
- 3-(imidazol-4-yl)-2-oxopropyl phosphate(2-) + L-glutamate <-> L-histidinol phosphate(1-) + 2-oxoglutarate in the intracellular. 5-Amino-2-oxopentanoate:2-oxoglutarate aminotransferase (EC 2.6.1.9), encoded by OCO_02540 or OCO_21940 or OCO_30280 or OCO_43110.
- L-histidinol(1+) + phosphate <-> L-histidinol phosphate(1-) + H2O in the intracellular. L-Histidinol-phosphate phosphohydrolase (EC 3.1.3.15), encoded by OCO_38680.
- 3-(imidazol-4-yl)-2-oxopropyl phosphate(2-) + H2O <-> D-erythro-1-(imidazol-4-yl)glycerol 3-phosphate(2-) in the intracellular. D-erythro-1-(Imidazol-4-yl)glycerol 3-phosphate hydro-lyase (EC 4.2.1.19), encoded by OCO_30270.
- H(+) + D-erythro-1-(imidazol-4-yl)glycerol 3-phosphate(2-) + 5-amino-1-(5-phospho-D-ribosyl)imidazole-4-carboxamide(2-) + L-glutamate <-> 5-[(5-phospho-1-deoxy-D-ribulos-1-ylimino)methylamino]-1-(5-phospho-D-ribosyl)imidazole-4-carboxamide + L-glutamine zwitterion in the intracellular. R04558 (EC 2.4.2.-, 4.1.3.-), encoded by OCO_30230 or OCO_30260.
- 1-(5-phospho-D-ribosyl)-5-[(5-phospho-D-ribosylamino)methylideneamino]imidazole-4-carboxamide(4-) <-> 5-[(5-phospho-1-deoxy-D-ribulos-1-ylimino)methylamino]-1-(5-phospho-D-ribosyl)imidazole-4-carboxamide in the intracellular. N-(5'-Phospho-D-ribosylformimino)-5-amino-1- (5''-phospho-D-ribosyl)-4-imidazolecarboxamide ketol-isomerase (EC 5.3.1.16), encoded by OCO_30250.
- 1-(5-phospho-D-ribosyl)-5-[(5-phospho-D-ribosylamino)methylideneamino]imidazole-4-carboxamide(4-) <-> 1-(5-phosphoribosyl)-5'-AMP + H2O in the intracellular. 1-(5-phospho-D-ribosyl)-AMP 1,6-hydrolase (EC 3.5.4.19), encoded by OCO_30220.
- H2O + L-histidinal + NAD(+) <-> 2 H(+) + NADH(2-) + L-histidine zwitterion in the intracellular. L-histidinal:NAD+ oxidoreductase (EC 1.1.1.23), encoded by OCO_30290.
- H(+) + NADH(2-) + L-histidinal <-> L-histidinol(1+) + NAD(+) in the intracellular. L-Histidinol:NAD+ oxidoreductase (EC 1.1.1.23), encoded by OCO_30290.

Genes: OCO_11610, OCO_39080, OCO_23940, OCO_30290, OCO_38680, OCO_02540, OCO_21940, OCO_30280, OCO_43110, OCO_30270, OCO_30250, OCO_30220, OCO_23930, OCO_30230, OCO_30260